Model Exported from COBRA Toolbox (emilpaulitz/PCM): MetaCyc:L-glutamate degradation IV
Organism: an organism or community that the file does not name
3 reactions.

- H2O, water + NAD+ + Succinate semialdehyde => NADH + H+, proton + Succinate in the chloroplast. succinate-semialdehyde:NAD+ oxidoreductase (EC 1.2.1.16, 1.2.1.24), no gene assigned. Evidence and GPR from Uniprot or BRENDA
- alpha-Ketoglutarate, 2-Oxoglutarate + H+, proton + 4-Aminobutanoate <=> Glutamate + Succinate semialdehyde in the chloroplast. 4-aminobutanoate:2-oxoglutarate aminotransferase (EC 2.6.1.19), no gene assigned. Evidence and GPR from Uniprot or BRENDA
- Glutamate + H+, proton => CO2, carbon dioxide + 4-Aminobutanoate in the chloroplast. L-glutamate 1-carboxy-lyase (4-aminobutanoate-forming) (EC 4.1.1.15), no gene assigned. Evidence and GPR from Uniprot or BRENDA